One subsystem of Mus musculus (SchroederLabWSU/ecMMU1868-TPS), a genome-scale metabolic model of Mus musculus: 39 reactions and 26 genes.

1. 4-Nitrophenol Sulfotransferase
   4-Nitrophenolate + 3'-Phosphoadenylyl Sulfate + 27.6475 prot_D3Z2P8 => 4-Nitrophenyl Sulfate + Proton + Adenosine 3,5-Bismonophosphate  (cytoplasm)
   Genes: Sult1a1

2. Fatty acid omega-hydroxylase
   Dodecanoic Acid + Proton + Nicotinamide Adenine Dinucleotide Phosphate - Reduced + Oxygen + 0.0153252 prot_A2A8S8 => Water + Nicotinamide Adenine Dinucleotide Phosphate + Omega Hydroxy Dodecanoate (N-C12:0)  (cytoplasm)
   Genes: Cyp4a31

3. Fatty acid omega-hydroxylase
   Dodecanoic Acid + Proton + Nicotinamide Adenine Dinucleotide Phosphate - Reduced + Oxygen + 0.295049 prot_A2A8T1 => Water + Nicotinamide Adenine Dinucleotide Phosphate + Omega Hydroxy Dodecanoate (N-C12:0)  (cytoplasm)
   Genes: Cyp4a32

4. Fatty acid omega-hydroxylase
   Dodecanoic Acid + Proton + Nicotinamide Adenine Dinucleotide Phosphate - Reduced + Oxygen + 0.00094719 prot_Q06772 => Water + Nicotinamide Adenine Dinucleotide Phosphate + Omega Hydroxy Dodecanoate (N-C12:0)  (cytoplasm)
   Genes: Cyp4a10

5. Fatty acid omega-hydroxylase
   Dodecanoic Acid + Proton + Nicotinamide Adenine Dinucleotide Phosphate - Reduced + Oxygen + 4.42366 prot_A0A087WS15 => Water + Nicotinamide Adenine Dinucleotide Phosphate + Omega Hydroxy Dodecanoate (N-C12:0)  (cytoplasm)
   Genes: Cyp4a30b

6. Fatty acid omega-hydroxylase
   Proton + Nicotinamide Adenine Dinucleotide Phosphate - Reduced + Oxygen + 0.0153252 prot_A2A8S8 + Tetradecanoic Acid => Water + Nicotinamide Adenine Dinucleotide Phosphate + Omega Hydroxy Tetradecanoate (N-C14:0)  (cytoplasm)
   Genes: Cyp4a31

7. Fatty acid omega-hydroxylase
   Proton + Nicotinamide Adenine Dinucleotide Phosphate - Reduced + Oxygen + 0.295049 prot_A2A8T1 + Tetradecanoic Acid => Water + Nicotinamide Adenine Dinucleotide Phosphate + Omega Hydroxy Tetradecanoate (N-C14:0)  (cytoplasm)
   Genes: Cyp4a32

8. Fatty acid omega-hydroxylase
   Proton + Nicotinamide Adenine Dinucleotide Phosphate - Reduced + Oxygen + 0.00094719 prot_Q06772 + Tetradecanoic Acid => Water + Nicotinamide Adenine Dinucleotide Phosphate + Omega Hydroxy Tetradecanoate (N-C14:0)  (cytoplasm)
   Genes: Cyp4a10

9. Fatty acid omega-hydroxylase
   Proton + Nicotinamide Adenine Dinucleotide Phosphate - Reduced + Oxygen + 4.42366 prot_A0A087WS15 + Tetradecanoic Acid => Water + Nicotinamide Adenine Dinucleotide Phosphate + Omega Hydroxy Tetradecanoate (N-C14:0)  (cytoplasm)
   Genes: Cyp4a30b

10. Fatty Acid Omega-Hydroxylase
   Proton + Hexadecanoate (N-C16:0) + Nicotinamide Adenine Dinucleotide Phosphate - Reduced + Oxygen + 0.0153252 prot_A2A8S8 => Water + Nicotinamide Adenine Dinucleotide Phosphate + Omega Hydroxy Hexadecanoate (N-C16:0)  (cytoplasm)
   Genes: Cyp4a31

11. Fatty Acid Omega-Hydroxylase
   Proton + Hexadecanoate (N-C16:0) + Nicotinamide Adenine Dinucleotide Phosphate - Reduced + Oxygen + 0.295049 prot_A2A8T1 => Water + Nicotinamide Adenine Dinucleotide Phosphate + Omega Hydroxy Hexadecanoate (N-C16:0)  (cytoplasm)
   Genes: Cyp4a32

12. Fatty Acid Omega-Hydroxylase
   Proton + Hexadecanoate (N-C16:0) + Nicotinamide Adenine Dinucleotide Phosphate - Reduced + Oxygen + 0.00094719 prot_Q06772 => Water + Nicotinamide Adenine Dinucleotide Phosphate + Omega Hydroxy Hexadecanoate (N-C16:0)  (cytoplasm)
   Genes: Cyp4a10

13. Fatty Acid Omega-Hydroxylase
   Proton + Hexadecanoate (N-C16:0) + Nicotinamide Adenine Dinucleotide Phosphate - Reduced + Oxygen + 4.42366 prot_A0A087WS15 => Water + Nicotinamide Adenine Dinucleotide Phosphate + Omega Hydroxy Hexadecanoate (N-C16:0)  (cytoplasm)
   Genes: Cyp4a30b

14. Cytochrome P450 2A6
   Coumarin + Proton + Nicotinamide Adenine Dinucleotide Phosphate - Reduced + Oxygen + 0.128863 prot_P15392 => Water + Umbelliferone + Nicotinamide Adenine Dinucleotide Phosphate  (cytoplasm)
   Genes: Cyp2a4

15. Cytochrome P450 2A6
   Coumarin + Proton + Nicotinamide Adenine Dinucleotide Phosphate - Reduced + Oxygen + 0.0342229 prot_F7B9W9 => Water + Umbelliferone + Nicotinamide Adenine Dinucleotide Phosphate  (cytoplasm)
   Genes: Cyp2a5

16. Cytochrome P450 2C18
   Antipyrine + Proton + Nicotinamide Adenine Dinucleotide Phosphate - Reduced + 0.5 Oxygen + 0.127306 prot_Q9D816 => Demethylated Antipyrine + Methanol + Nicotinamide Adenine Dinucleotide Phosphate  (cytoplasm)
   Genes: Cyp2c55

17. Cytochrome P450 2C19
   Proton + Nicotinamide Adenine Dinucleotide Phosphate - Reduced + Oxygen + Omeprazole + 0.126443 prot_Q64458 => 5-Hydroxy Omeprazole + Water + Nicotinamide Adenine Dinucleotide Phosphate  (cytoplasm)
   Genes: Cyp2c29

18. Cytochrome P450 2C8
   Proton + Nicotinamide Adenine Dinucleotide Phosphate - Reduced + Oxygen + 0.127608 prot_P56655 + Paclitaxel => Water + 6 Alpha Hydroxy Taxol/ 6 Alpha Hydroxy Paclitaxel + Nicotinamide Adenine Dinucleotide Phosphate  (cytoplasm)
   Genes: Cyp2c38

19. Cytochrome P450 2C8
   Proton + Nicotinamide Adenine Dinucleotide Phosphate - Reduced + Oxygen + 0.126443 prot_Q64458 + Paclitaxel => Water + 6 Alpha Hydroxy Taxol/ 6 Alpha Hydroxy Paclitaxel + Nicotinamide Adenine Dinucleotide Phosphate  (cytoplasm)
   Genes: Cyp2c29

20. Cytochrome P450 2C8
   Proton + Nicotinamide Adenine Dinucleotide Phosphate - Reduced + Oxygen + 0.126695 prot_P56656 + Paclitaxel => Water + 6 Alpha Hydroxy Taxol/ 6 Alpha Hydroxy Paclitaxel + Nicotinamide Adenine Dinucleotide Phosphate  (cytoplasm)
   Genes: Cyp2c39

21. Cytochrome P450 2C9
   Proton + Nicotinamide Adenine Dinucleotide Phosphate - Reduced + Oxygen + 288.067 prot_D6RJ25 + Tolbutamide => 4-Hydroxy Tolbutamide + Water + Nicotinamide Adenine Dinucleotide Phosphate  (cytoplasm)
   Genes: Cyp2c66

22. Cytochrome P450 2C9
   Proton + Nicotinamide Adenine Dinucleotide Phosphate - Reduced + Oxygen + 0.127567 prot_Q148B1 + Tolbutamide => 4-Hydroxy Tolbutamide + Water + Nicotinamide Adenine Dinucleotide Phosphate  (cytoplasm)
   Genes: Cyp2c65

23. Cytochrome P450 2D6
   Debrisoquine + Proton + Nicotinamide Adenine Dinucleotide Phosphate - Reduced + Oxygen + 10.2836 prot_Q91W87 => 4-Hydroxy Debrisoquine + Water + Nicotinamide Adenine Dinucleotide Phosphate  (cytoplasm)
   Genes: Cyp2d22

24. Cytochrome P450 2E1
   4-Nitrophenolate + Proton + Nicotinamide Adenine Dinucleotide Phosphate - Reduced + Oxygen + 0.113145 prot_A0A1B0GSV7 => 2-Hydroxy-4-Nitrophenolate + Water + Nicotinamide Adenine Dinucleotide Phosphate  (cytoplasm)
   Genes: Cyp2e1

25. Cytochrome P450 2F1
   Proton + Nicotinamide Adenine Dinucleotide Phosphate - Reduced + Naphthalene + Oxygen + 19.4852 prot_P33267 => Water + Nicotinamide Adenine Dinucleotide Phosphate + Naphthalene Epoxide  (cytoplasm)
   Genes: Cyp2f2

26. Cytochrome P450 3A4
   Proton + Nicotinamide Adenine Dinucleotide Phosphate - Reduced + Nifedipine + Oxygen + 0.13059 prot_D3Z707 => Water + Hydroxy Nifedipine + Nicotinamide Adenine Dinucleotide Phosphate  (cytoplasm)
   Genes: Cyp3a25

27. Cytochrome P450 3A4
   Proton + Nicotinamide Adenine Dinucleotide Phosphate - Reduced + Nifedipine + Oxygen + 0.526455 prot_Q3UW87 => Water + Hydroxy Nifedipine + Nicotinamide Adenine Dinucleotide Phosphate  (cytoplasm)
   Genes: Cyp3a13

28. Cytochrome P450 3A4
   Proton + Nicotinamide Adenine Dinucleotide Phosphate - Reduced + Nifedipine + Oxygen + 0.357375 prot_Q2KHL4 => Water + Hydroxy Nifedipine + Nicotinamide Adenine Dinucleotide Phosphate  (cytoplasm)
   Genes: Cyp3a16

29. Cytochrome P450 3A4
   Proton + Nicotinamide Adenine Dinucleotide Phosphate - Reduced + Nifedipine + Oxygen + 3.34191 prot_Q9EQW4 => Water + Hydroxy Nifedipine + Nicotinamide Adenine Dinucleotide Phosphate  (cytoplasm)
   Genes: Cyp3a44

30. Cytochrome P450 3A4
   Proton + Nicotinamide Adenine Dinucleotide Phosphate - Reduced + Nifedipine + Oxygen + 0.304686 prot_Q3UEN8 => Water + Hydroxy Nifedipine + Nicotinamide Adenine Dinucleotide Phosphate  (cytoplasm)
   Genes: Cyp3a11

31. Cytochrome P450 3A4
   Proton + Nicotinamide Adenine Dinucleotide Phosphate - Reduced + Nifedipine + Oxygen + 0.228801 prot_A0A0G2JE14 => Water + Hydroxy Nifedipine + Nicotinamide Adenine Dinucleotide Phosphate  (cytoplasm)
   Genes: Cyp3a59

32. Cytochrome P450 3A4
   Proton + Nicotinamide Adenine Dinucleotide Phosphate - Reduced + Nifedipine + Oxygen + 1.23229 prot_D3YYZ0 => Water + Hydroxy Nifedipine + Nicotinamide Adenine Dinucleotide Phosphate  (cytoplasm)
   Genes: Cyp3a57

33. Cytochrome P450 3A4
   Proton + Nicotinamide Adenine Dinucleotide Phosphate - Reduced + Nifedipine + Oxygen + 0.224103 prot_Q9JMA7 => Water + Hydroxy Nifedipine + Nicotinamide Adenine Dinucleotide Phosphate  (cytoplasm)
   Genes: Cyp3a41b

34. Cytochrome P450 3A5
   Aflatoxin B1 + Proton + Nicotinamide Adenine Dinucleotide Phosphate - Reduced + Oxygen + 0.224103 prot_Q9JMA7 => Aflatoxin B1 Exo-8,9-Epoxide + Water + Nicotinamide Adenine Dinucleotide Phosphate  (cytoplasm)
   Genes: Cyp3a41b

35. Cytochrome P450 3A5
   Aflatoxin B1 + Proton + Nicotinamide Adenine Dinucleotide Phosphate - Reduced + Oxygen + 0.304686 prot_Q3UEN8 => Aflatoxin B1 Exo-8,9-Epoxide + Water + Nicotinamide Adenine Dinucleotide Phosphate  (cytoplasm)
   Genes: Cyp3a11

36. Cytochrome P450 3A5
   Aflatoxin B1 + Proton + Nicotinamide Adenine Dinucleotide Phosphate - Reduced + Oxygen + 0.131597 prot_Q9JMA7 => Aflatoxin B1 Exo-8,9-Epoxide + Water + Nicotinamide Adenine Dinucleotide Phosphate  (cytoplasm)
   Genes: Cyp3a41a

37. Cytochrome P450 3A5
   Aflatoxin B1 + Proton + Nicotinamide Adenine Dinucleotide Phosphate - Reduced + Oxygen + 3.34191 prot_Q9EQW4 => Aflatoxin B1 Exo-8,9-Epoxide + Water + Nicotinamide Adenine Dinucleotide Phosphate  (cytoplasm)
   Genes: Cyp3a44

38. Cytochrome P450 3A5
   Aflatoxin B1 + Proton + Nicotinamide Adenine Dinucleotide Phosphate - Reduced + Oxygen + 0.357375 prot_Q2KHL4 => Aflatoxin B1 Exo-8,9-Epoxide + Water + Nicotinamide Adenine Dinucleotide Phosphate  (cytoplasm)
   Genes: Cyp3a16

39. Cytochrome p450 4F12/4F2
   Ebastine [endoplasmic_reticulum] + Proton [endoplasmic_reticulum] + Nicotinamide Adenine Dinucleotide Phosphate - Reduced [endoplasmic_reticulum] + Oxygen [endoplasmic_reticulum] + 0.236854 prot_A0A3Q4EC89 [cytoplasm] => Hydroxylated Ebastine [endoplasmic_reticulum] + Water [endoplasmic_reticulum] + Nicotinamide Adenine Dinucleotide Phosphate [endoplasmic_reticulum]
   Genes: Cyp4f14

Subsystem: Cytochrome metabolism